One subsystem of bin_101 (msysbio/microbetag), a genome-scale metabolic model of an organism or community that the file does not name: 4 reactions and 4 genes.
The model file names no subsystems; reactions are grouped by the subsystem or pathway that their identifiers have in BiGG, VMH, KEGG or MetaCyc, so a group may be only a fragment of its pathway.

reaction | equation | compartment | EC | gene rule | PMID
CO2FO | Carbon monoxide + Oxidized ferredoxin + H2O => CO2 + Reduced ferredoxin + 2 H+ | cytosol | - | c_000000019513_9 | -
FNRR3 | Oxidized ferredoxin + Hydrogen => Reduced ferredoxin + 2 H+ | cytosol | - | c_000000044800_10 | -
NADH dehydrogenase (ubiquinone-8 & 3.5 protons) | 4.5 H+ [cytosol] + NADH [cytosol] + Ubiquinone-8 [cytosol] => 3.5 H+ [extracellular space] + NAD+ [cytosol] + Ubiquinol-8 [cytosol] | several | 1.6.5.3 | c_000000005333_2 and c_000000005333_4 | -
Succinyl-coA reductase (NADPH) | H+ + NADPH + Succinyl-CoA <=> CoA + NADP+ + Succinic semialdehyde | cytosol | 1.2.1.76 | - | -

Subsystem: Oxidoreduction of electron transfer metabolites